blankName (saracardoso/Metabolic_Models): Transport reactions (part 14 of 22)
Organism: Homo sapiens
4034 reactions and 586 genes.

2497. MAR06480
   13-carboxy-alpha-tocopherol [endoplasmic reticulum] -> 13-carboxy-alpha-tocopherol [cytosol] Closed in the default model.

2498. MAR06481
   13-carboxy-alpha-tocopherol [cytosol] -> 13-carboxy-alpha-tocopherol [mitochondria]

2499. MAR07257
   dolichyl-phosphate [endoplasmic reticulum] -> dolichyl-phosphate [cytosol]

2500. MAR07262
   dolichol [cytosol] -> dolichol [endoplasmic reticulum] Closed in the default model.

2501. MAR07272
   dolichyl-phosphate-D-mannose [cytosol] -> dolichyl-phosphate-D-mannose [endoplasmic reticulum]

2502. MAR07273
   G00006 [cytosol] -> G00006 [endoplasmic reticulum]

2503. MAR07766
   SAM [cytosol] -> SAM [endoplasmic reticulum] Closed in the default model.

2504. MAR07768
   SAH [cytosol] -> SAH [endoplasmic reticulum] Closed in the default model.

2505. MAR07772
   NAD+ [endoplasmic reticulum] -> NAD+ [cytosol] Closed in the default model.

2506. MAR07776
   NADH [cytosol] -> NADH [endoplasmic reticulum] Closed in the default model.

2507. MAR07778
   NADP+ [endoplasmic reticulum] -> NADP+ [cytosol]

2508. MAR07780
   NADPH [cytosol] -> NADPH [endoplasmic reticulum]

2509. MAR07789
   FADH2 [cytosol] -> FADH2 [endoplasmic reticulum]

2510. MAR07791
   FAD [endoplasmic reticulum] -> FAD [cytosol]

2511. MAR07929
   11-deoxycortisol [cytosol] -> 11-deoxycortisol [endoplasmic reticulum] Closed in the default model.

2512. MAR07933
   11-deoxycorticosterone [cytosol] -> 11-deoxycorticosterone [endoplasmic reticulum] Closed in the default model.

2513. MAR07947
   pregnenolone sulfate [cytosol] -> pregnenolone sulfate [endoplasmic reticulum] Closed in the default model.

2514. MAR07953
   dehydroepiandrosterone [cytosol] -> dehydroepiandrosterone [endoplasmic reticulum] Closed in the default model.

2515. MAR07956
   testosterone [cytosol] <-> testosterone [endoplasmic reticulum]

2516. MAR07960
   6beta-hydroxytestosterone [cytosol] -> 6beta-hydroxytestosterone [endoplasmic reticulum] Closed in the default model.

2517. MAR07963
   estrone-glucuronide [cytosol] <-> estrone-glucuronide [endoplasmic reticulum]

2518. MAR07966
   androsterone-glucuronide [cytosol] <-> androsterone-glucuronide [endoplasmic reticulum]

2519. MAR07969
   estradiol-17beta [cytosol] <-> estradiol-17beta [endoplasmic reticulum]

2520. MAR07981
   etiocholan-3alpha-ol-17-one 3-glucuronide [cytosol] <-> etiocholan-3alpha-ol-17-one 3-glucuronide [endoplasmic reticulum]

2521. MAR07983
   estriol [cytosol] <-> estriol [endoplasmic reticulum]

2522. MAR07985
   16-glucuronide-estriol [cytosol] -> 16-glucuronide-estriol [endoplasmic reticulum] Closed in the default model.

2523. MAR07988
   5-alpha-dihydrotestosterone [cytosol] <-> 5-alpha-dihydrotestosterone [endoplasmic reticulum]

2524. MAR07989
   5alpha-dihydrotestosterone-glucuronide [cytosol] -> 5alpha-dihydrotestosterone-glucuronide [endoplasmic reticulum] Closed in the default model.

2525. MAR08030
   N6,N6,N6-trimethyl-L-lysine [endoplasmic reticulum] -> N6,N6,N6-trimethyl-L-lysine [cytosol]

2526. Transport of N6, N6, N6-Trimethyl-L-Lysine, Diffusion (MAR10405)
   N6,N6,N6-trimethyl-L-lysine [cytosol] <-> N6,N6,N6-trimethyl-L-lysine [extracellular]

2527. MAR08058
   ebastine [cytosol] -> ebastine [endoplasmic reticulum] Closed in the default model.

2528. MAR08060
   hydroxylated-ebastine [cytosol] -> hydroxylated-ebastine [endoplasmic reticulum] Closed in the default model.

2529. MAR08234
   sphingosine-1-phosphate [cytosol] <-> sphingosine-1-phosphate [endoplasmic reticulum]

2530. MAR08236
   sphingosine [cytosol] <-> sphingosine [endoplasmic reticulum]

2531. MAR08239
   sphinganine-1-phosphate [cytosol] <-> sphinganine-1-phosphate [endoplasmic reticulum]

2532. MAR08347
   L-gulono-1,4-lactone [cytosol] -> L-gulono-1,4-lactone [endoplasmic reticulum] Closed in the default model.

2533. MAR08350
   D-glucurono-6,3-lactone [cytosol] -> D-glucurono-6,3-lactone [endoplasmic reticulum] Closed in the default model.

2534. MAR08351
   L-gulonate [endoplasmic reticulum] -> L-gulonate [cytosol]

2535. MAR08358
   acetaldehyde [cytosol] <-> acetaldehyde [endoplasmic reticulum]

2536. MAR08382
   glucosaminyl-acylphosphatidylinositol [cytosol] -> glucosaminyl-acylphosphatidylinositol [endoplasmic reticulum]

2537. MAR08594
   androsterone [cytosol] -> androsterone [endoplasmic reticulum] Closed in the default model.

2538. MAR08715
   retinoyl-glucuronide [endoplasmic reticulum] -> retinoyl-glucuronide [cytosol]

2539. MAR08714
   retinoyl-glucuronide [cytosol] -> retinoyl-glucuronide [extracellular]

2540. MAR08716
   13-cis-retinoate [cytosol] -> 13-cis-retinoate [endoplasmic reticulum]

2541. MAR08719
   13-cis-retinoyl-glucuronide [endoplasmic reticulum] -> 13-cis-retinoyl-glucuronide [cytosol] Closed in the default model.

2542. MAR08718
   13-cis-retinoyl-glucuronide [cytosol] -> 13-cis-retinoyl-glucuronide [extracellular]

2543. MAR08851
   testosterone glucuronide [cytosol] -> testosterone glucuronide [endoplasmic reticulum] Closed in the default model.

2544. MAR08855
   thromboxane A2 [cytosol] -> thromboxane A2 [endoplasmic reticulum] Closed in the default model.

2545. MAR08906
   4-hydroxy-17beta-estradiol [cytosol] -> 4-hydroxy-17beta-estradiol [endoplasmic reticulum] Closed in the default model.

2546. MAR08919
   mannose [endoplasmic reticulum] -> mannose [cytosol]

2547. MAR09625
   1,2-diacylglycerol-LD-PE pool [endoplasmic reticulum] -> 1,2-diacylglycerol-LD-PE pool [cytosol]

2548. MAR09626
   sulfate [endoplasmic reticulum] -> sulfate [cytosol] Closed in the default model.

2549. MAR09627
   LacCer pool [endoplasmic reticulum] <-> LacCer pool [cytosol]

2550. MAR09640
   LacCer pool [cytosol] -> LacCer pool [extracellular] Closed in the default model.

2551. MAR08202
   LacCer pool [cytosol] <-> LacCer pool [lysosome]

2552. MAR08145
   LacCer pool [cytosol] <-> LacCer pool [Golgi apparatus]

2553. MAR09628
   GSSG [endoplasmic reticulum] <-> GSSG [cytosol]

2554. Oxidized Glutathione Irreversible Active Transport (Rbc) (MAR11312)
   ATP [cytosol] + GSSG [cytosol] + H2O [cytosol] -> ADP [cytosol] + GSSG [extracellular] + H+ [cytosol] + Pi [cytosol]
   Evidence: PMID 21749716 Closed in the default model.

2555. MAR09629
   gpi_sig [endoplasmic reticulum] <-> gpi_sig [cytosol]

2556. MAR09635
   gpi_sig [cytosol] <-> gpi_sig [extracellular]

2557. MAR09630
   m3gacpail_prot heparan sulfate [endoplasmic reticulum] <-> m3gacpail_prot heparan sulfate [cytosol]

2558. MAR09658
   m3gacpail_prot heparan sulfate [cytosol] <-> m3gacpail_prot heparan sulfate [extracellular]

2559. MAR09631
   mem2emgacpail_prot heparan sulfate [endoplasmic reticulum] <-> mem2emgacpail_prot heparan sulfate [cytosol]

2560. MAR09663
   mem2emgacpail_prot heparan sulfate [cytosol] <-> mem2emgacpail_prot heparan sulfate [extracellular]

2561. MAR09632
   dem2emgacpail_prot heparan sulfate [endoplasmic reticulum] <-> dem2emgacpail_prot heparan sulfate [cytosol]

2562. MAR09654
   dem2emgacpail_prot heparan sulfate [cytosol] <-> dem2emgacpail_prot heparan sulfate [extracellular]

2563. MAR09633
   dgpi_prot heparan sulfate [endoplasmic reticulum] <-> dgpi_prot heparan sulfate [cytosol]

2564. MAR09653
   dgpi_prot heparan sulfate [cytosol] <-> dgpi_prot heparan sulfate [extracellular]

2565. MAR09634
   ethanolamine-phosphate [endoplasmic reticulum] -> ethanolamine-phosphate [cytosol] Closed in the default model.

2566. Transport of Ethanolamine Phosphate (MAR09827)
   ethanolamine-phosphate [extracellular] <-> ethanolamine-phosphate [cytosol]

2567. MAR09716
   deoxycholoyl-CoA [endoplasmic reticulum] <-> deoxycholoyl-CoA [cytosol]

2568. MAR09724
   phosphatidate-LD-PC pool [endoplasmic reticulum] -> phosphatidate-LD-PC pool [cytosol] Closed in the default model.

2569. MAR09732
   glycophosphatidylinositol-(GPI)-anchored-protein-precursor [endoplasmic reticulum] <-> glycophosphatidylinositol-(GPI)-anchored-protein-precursor [cytosol]

2570. MAR09731
   glycophosphatidylinositol-(GPI)-anchored-protein-precursor [cytosol] <-> glycophosphatidylinositol-(GPI)-anchored-protein-precursor [extracellular]

2571. 10-Formyltetrahydrofolate Mitochondrial Transport via Diffusion (MAR00038)
   10-formyl-THF [cytosol] -> 10-formyl-THF [mitochondria]
   Evidence: PMID 11375437 Closed in the default model.

2572. 5-Hydroxy-L-Tryptophan Secretion via Secretory Vesicle (ATP Driven) (MAR00052), EC 1.13.11.52
   5-hydroxy-L-tryptophan [cytosol] + ATP [cytosol] + H2O [cytosol] -> 5-hydroxy-L-tryptophan [extracellular] + ADP [cytosol] + H+ [cytosol] + Pi [cytosol]
   Genes: SLC18A1 or SLC18A2
   Evidence: PMID 12827358, 15383652 Closed in the default model.

2573. Cholesterol Precursor Intracellular Transport (MAR00054)
   provitamin D3 [endoplasmic reticulum] <-> provitamin D3 [cytosol]

2574. Transport of Cholesta-5, 7-Dien-3Beta-Ol, Active Transport (MAR09988), EC 3.1.1.4
   ATP [cytosol] + H2O [cytosol] + provitamin D3 [cytosol] -> ADP [cytosol] + H+ [cytosol] + Pi [cytosol] + provitamin D3 [extracellular] Closed in the default model.

2575. Transport of Cholesta-5, 7-Dien-3Beta-Ol, Diffusion (MAR09989), EC 3.1.1.4
   provitamin D3 [cytosol] <-> provitamin D3 [extracellular]

2576. Acetyl Coenzyme A Transport (MAR00057)
   acetyl-CoA [cytosol] -> acetyl-CoA [endoplasmic reticulum]
   Genes: SLC33A1 Closed in the default model.

2577. Fatty Acid Intracellular Transport (MAR00063)
   (7Z,10Z,13Z,16Z)-docosatetraenoyl-CoA [cytosol] -> (7Z,10Z,13Z,16Z)-docosatetraenoyl-CoA [peroxisome] Closed in the default model.

2578. Adrenaline Secretion via Secretory Vesicle (ATP Driven) (MAR00065)
   adrenaline [cytosol] + ATP [cytosol] + H2O [cytosol] -> ADP [cytosol] + adrenaline [extracellular] + H+ [cytosol] + Pi [cytosol]
   Genes: SLC18A1 or SLC18A2
   Evidence: PMID 12827358, 15383652 Closed in the default model.

2579. V-Type ATPase, H+ Transporting, Lysosomal (MAR00080), EC 3.6.3.14
   ATP [cytosol] + H2O [cytosol] -> ADP [cytosol] + H+ [lysosome] + Pi [cytosol]
   Genes: ((ATP6V0A4 and ATP6V0E1 and ATP6V0B and ATP6V0D2 and ATP6V0C) or (ATP6V0E1 and ATP6V0B and ATP6V0D2 and ATP6V0A2 and ATP6V0C) or (ATP6V0A4 and ATP6V0E1 and ATP6V0B and ATP6V0D1 and ATP6V0C) or (ATP6V0A1 and ATP6V0E1 and ATP6V0B and ATP6V0D2 and ATP6V0C) or (ATP6V0A1 and ATP6V0E1 and ATP6V0B and ATP6V0D1 and ATP6V0C) or (TCIRG1 and ATP6V0E1 and ATP6V0B and ATP6V0D1 and ATP6V0C) or (ATP6V0E1 and ATP6V0B and ATP6V0D1 and ATP6V0A2 and ATP6V0C) or (TCIRG1 and ATP6V0E1 and ATP6V0B and ATP6V0D2 and ATP6V0C)) and ((ATP6V1H and ATP6V1D and ATP6V1A and ATP6V1F and ATP6V1G1 and ATP6V1B2 and ATP6V1C1 and ATP6V1E2) or (ATP6V1H and ATP6V1D and ATP6V1A and ATP6V1B1 and ATP6V1F and ATP6V1G1 and ATP6V1C1 and ATP6V1E2) or (ATP6V1H and ATP6V1D and ATP6V1A and ATP6V1F and ATP6V1G1 and ATP6V1C2 and ATP6V1B2 and ATP6V1E2) or (ATP6V1H and ATP6V1D and ATP6V1A and ATP6V1F and ATP6V1E1 and ATP6V1G1 and ATP6V1B2 and ATP6V1C1) or (ATP6V1H and ATP6V1D and ATP6V1A and ATP6V1B1 and ATP6V1F and ATP6V1E1 and ATP6V1G1 and ATP6V1C1) or (ATP6V1H and ATP6V1D and ATP6V1A and ATP6V1F and ATP6V1B2 and ATP6V1C1 and ATP6V1G2 and ATP6V1E2) or (ATP6V1H and ATP6V1D and ATP6V1A and ATP6V1F and ATP6V1C2 and ATP6V1B2 and ATP6V1G2 and ATP6V1E2) or (ATP6V1H and ATP6V1D and ATP6V1A and ATP6V1F and ATP6V1E1 and ATP6V1B2 and ATP6V1C1 and ATP6V1G2) or (ATP6V1H and ATP6V1D and ATP6V1A and ATP6V1B1 and ATP6V1F and ATP6V1E1 and ATP6V1G3 and ATP6V1C1) or (ATP6V1H and ATP6V1D and ATP6V1A and ATP6V1F and ATP6V1C2 and ATP6V1B2 and ATP6V1G3 and ATP6V1E2) or (ATP6V1H and ATP6V1D and ATP6V1A and ATP6V1B1 and ATP6V1F and ATP6V1E1 and ATP6V1C2 and ATP6V1G2) or (ATP6V1H and ATP6V1D and ATP6V1A and ATP6V1B1 and ATP6V1F and ATP6V1C2 and ATP6V1G2 and ATP6V1E2) or (ATP6V1H and ATP6V1D and ATP6V1A and ATP6V1B1 and ATP6V1F and ATP6V1E1 and ATP6V1C1 and ATP6V1G2) or (ATP6V1H and ATP6V1D and ATP6V1A and ATP6V1F and ATP6V1B2 and ATP6V1G3 and ATP6V1C1 and ATP6V1E2) or (ATP6V1H and ATP6V1D and ATP6V1A and ATP6V1F and ATP6V1E1 and ATP6V1B2 and ATP6V1G3 and ATP6V1C1) or (ATP6V1H and ATP6V1D and ATP6V1A and ATP6V1B1 and ATP6V1F and ATP6V1C1 and ATP6V1G2 and ATP6V1E2) or (ATP6V1H and ATP6V1D and ATP6V1A and ATP6V1B1 and ATP6V1F and ATP6V1G3 and ATP6V1C1 and ATP6V1E2) or (ATP6V1H and ATP6V1D and ATP6V1A and ATP6V1F and ATP6V1E1 and ATP6V1C2 and ATP6V1B2 and ATP6V1G3) or (ATP6V1H and ATP6V1D and ATP6V1A and ATP6V1F and ATP6V1E1 and ATP6V1C2 and ATP6V1B2 and ATP6V1G2) or (ATP6V1H and ATP6V1D and ATP6V1A and ATP6V1B1 and ATP6V1F and ATP6V1E1 and ATP6V1C2 and ATP6V1G3) or (ATP6V1H and ATP6V1D and ATP6V1A and ATP6V1B1 and ATP6V1F and ATP6V1C2 and ATP6V1G3 and ATP6V1E2) or (ATP6V1H and ATP6V1D and ATP6V1A and ATP6V1B1 and ATP6V1F and ATP6V1G1 and ATP6V1C2 and ATP6V1E2) or (ATP6V1H and ATP6V1D and ATP6V1A and ATP6V1B1 and ATP6V1F and ATP6V1E1 and ATP6V1G1 and ATP6V1C2) or (ATP6V1H and ATP6V1D and ATP6V1A and ATP6V1F and ATP6V1E1 and ATP6V1G1 and ATP6V1C2 and ATP6V1B2))
   Evidence: PMID 10224039, 12628346

2580. Benzoate Transport (Diffusion) (MAR00099), EC 3.5.1.6
   benzoate [extracellular] <-> benzoate [cytosol]

2581. Benzene Transporter, Endoplasmic Reticulum (MAR00100)
   benzoate [cytosol] <-> benzoate [endoplasmic reticulum]

2582. Intracellular Transport of Benzoate (MAR11297)
   benzoate [cytosol] -> benzoate [mitochondria] Closed in the default model.

2583. Intracellular Transport (MAR00120), EC 1.1.1.197
   CDP-diacylglycerol-LD-PI pool [cytosol] -> CDP-diacylglycerol-LD-PI pool [mitochondria] Closed in the default model.

2584. Fatty Acid Intracellular Transport (MAR00127)
   (7Z,10Z,13Z,16Z,19Z)-docosapentaenoyl-CoA [cytosol] -> (7Z,10Z,13Z,16Z,19Z)-docosapentaenoyl-CoA [peroxisome] Closed in the default model.

2585. Crmp Hs Transport (MAR00136), EC 2.7.7.15
   ceramide-1P pool [cytosol] -> ceramide-1P pool [extracellular]
   Evidence: PMID 15585321 Closed in the default model.

2586. Carnitine Transport Peroxisome to Mitochondria (MAR00138)
   4,8-dimethylnonanoylcarnitine [peroxisome] <-> 4,8-dimethylnonanoylcarnitine [mitochondria]
   Evidence: PMID 12814641, 15464416

2587. Bile Acid Intracellular Transport (MAR00220), EC 1.14.19.1
   glycochenodeoxycholate [peroxisome] <-> glycochenodeoxycholate [cytosol]

2588. MAR01859
   glycochenodeoxycholate [cytosol] + lepidimoide [cytosol] -> glycochenodeoxycholate [extracellular] + lepidimoide [extracellular] Closed in the default model.

2589. Bile Acid Intracellular Transport (MAR00219), EC 1.14.19.1
   glycochenodeoxycholate [extracellular] <-> glycochenodeoxycholate [cytosol]

2590. Dihydrofolate Reversible Mitochondrial Transport (MAR00229), EC 2.8.2.2
   dihydrofolate [cytosol] <-> dihydrofolate [mitochondria]
   Evidence: PMID 11375437

2591. Lipid, Flip-Flop Intracellular Transport (MAR01051), EC 6.3.2.17
   farnesyl-PP [peroxisome] -> farnesyl-PP [cytosol]
   Evidence: PMID 12840657 Closed in the default model.

2592. Transport of Farnesyl Diphosphate into the Endoplasmic Reticulum (MAR08970)
   farnesyl-PP [cytosol] <-> farnesyl-PP [endoplasmic reticulum]

2593. Lipid, Flip-Flop Intracellular Transport (MAR01052), EC 6.3.2.17
   farnesyl-PP [peroxisome] <-> farnesyl-PP [endoplasmic reticulum]
   Evidence: PMID 12121718, 12840657, 14713247

2594. Blood Group Intracellular Transport (MAR01056)
   Ley Glycolipid [extracellular] -> Ley Glycolipid [cytosol] Closed in the default model.

2595. Blood Group Intracellular Transport (MAR01060)
   Ley Glycolipid [Golgi apparatus] -> Ley Glycolipid [cytosol] Closed in the default model.

2596. Blood Group Intracellular Transport (MAR01076)
   Leb Glycolipid [extracellular] -> Leb Glycolipid [cytosol] Closed in the default model.

2597. Blood Group Intracellular Transport (MAR01078), EC 3.2.1.51
   Leb Glycolipid [Golgi apparatus] -> Leb Glycolipid [cytosol] Closed in the default model.

2598. Transport of Galactosyl Glucosyl Ceramide (MAR01348), EC 3.2.1.23
   Galactosyl Glucosyl Ceramide [cytosol] <-> Galactosyl Glucosyl Ceramide [Golgi apparatus]

2599. Transport of Galactosyl Glucosyl Ceramide (MAR01349), EC 3.2.1.23
   Galactosyl Glucosyl Ceramide [cytosol] <-> Galactosyl Glucosyl Ceramide [lysosome]

2600. Bile Acid Intracellular Transport (MAR01368)
   glycocholate [peroxisome] -> glycocholate [cytosol] Closed in the default model.

2601. MAR01852
   glycocholate [cytosol] + lepidimoide [cytosol] -> glycocholate [extracellular] + lepidimoide [extracellular]
   Genes: SLC10A1
   Evidence: PMID 15975683 Closed in the default model.

2602. MAR08879
   glycocholate [extracellular] + HCO3- [cytosol] -> glycocholate [cytosol] + HCO3- [extracellular]
   Genes: SLCO1A2 or SLCO1B3 or SLCO1B1 Closed in the default model.

2603. Bile Acid Intracellular Transport (MAR01354), EC 2.4.1.88
   glycocholate [extracellular] -> glycocholate [cytosol] Closed in the default model.

2604. Transport of Guanosine-5'-Diphosphate (MAR01369), EC 2.1.2.10
   GDP [cytosol] -> GDP [Golgi apparatus] Closed in the default model.

2605. Secretion of L-Glycerate (MAR01385), EC 1.2.3.5
   (S)-Glycerate [cytosol] -> (S)-Glycerate [extracellular]
   Evidence: PMID 9604805

2606. Transport of Trans-Hexadec-2-Enoyl Coenzyme A (MAR01438)
   (2E)-hexadecenoyl-CoA [cytosol] -> (2E)-hexadecenoyl-CoA [peroxisome] Closed in the default model.

2607. H+/K+ Gastric/Non-Gastric P-ATPase And ABC ATPase (MAR01444), EC 3.6.3.10
   ATP [cytosol] + H2O [cytosol] + K+ [extracellular] -> ADP [cytosol] + H+ [extracellular] + K+ [cytosol] + Pi [cytosol]
   Genes: ATP4A and ATP4B
   Evidence: PMID 2160952, 7900835 Closed in the default model.

2608. Hydroxymethylglutaryl Coenzyme A Reversible Peroxisomal Transport (MAR01447)
   HMG-CoA [cytosol] -> HMG-CoA [peroxisome]
   Evidence: PMID 14713247 Closed in the default model.

2609. H Transporter, Endoplasmic Reticulum (MAR01461)
   H+ [cytosol] -> H+ [endoplasmic reticulum] Closed in the default model.

2610. H Transporter, Peroxisome (MAR01462)
   H+ [cytosol] -> H+ [peroxisome] Closed in the default model.

2611. Lactose Transport from Golgi to Extracellular (Via Vesicle) (MAR01476), EC 1.14.13.9
   lactose [Golgi apparatus] -> lactose [extracellular] Closed in the default model.

2612. Transport of Lipoate  via Sodium Symport (MAR01483)
   ATP [cytosol] + H2O [cytosol] + lipoic acid [extracellular] + Na+ [extracellular] -> ADP [cytosol] + H+ [cytosol] + lipoic acid [cytosol] + Na+ [cytosol] + Pi [cytosol]
   Genes: SLC5A6
   Evidence: PMID 10329687, 10334869, 12646417, 15561972, 9516450

2613. Lysophosphatidylcholine Transport (MAR01499)
   2-lysolecithin pool [extracellular] <-> 2-lysolecithin pool [cytosol]
   Evidence: PMID 9430701

2614. Monoacylglycerol 2 Transport (MAR01514), EC 1.2.1.5
   1-acylglycerol-3P pool [extracellular] <-> 1-acylglycerol-3P pool [cytosol]
   Evidence: PMID 10344773

2615. Sodium Transport (Uniport) (MAR01527)
   Na+ [extracellular] -> Na+ [cytosol]
   Genes: SLC5A1 or SLC5A5 or SLC5A3
   Evidence: PMID 10893432, 11024018, 11034615, 12679487, 12748858, 1372904, 15546855, 2490366, 7537337, 7789985, 8063771, 8559252, 8806637, 9341168 Closed in the default model.

2616. Sodium/Ammonium Proton Antiporter (MAR01528)
   Na+ [cytosol] + NH4+ [extracellular] -> Na+ [extracellular] + NH4+ [cytosol]
   Genes: SLC9A3 or SLC9A1 or SLC9A2
   Evidence: PMID 10444453, 12845533, 2536298, 2581505, 7631746, 8199403, 8595899 Closed in the default model.

2617. Transport of Ammonium ion via Proton Antiport (MAR01534), EC 2.7.4.6
   H+ [extracellular] + NH4+ [cytosol] -> H+ [cytosol] + NH4+ [extracellular]
   Genes: RHAG or RHBG
   Evidence: PMID 10444453, 11024028, 12920597, 1417776, 14966114, 15284342, 8595899 Closed in the default model.

2618. Fatty Acid Intracellular Transport (MAR01561)
   octanoyl-CoA [cytosol] -> octanoyl-CoA [peroxisome] Closed in the default model.

2619. Oxalate Transport Out of Peroxisome (MAR01566), EC 4.1.1.23
   oxalate [peroxisome] -> oxalate [cytosol]
   Evidence: PMID 15240345 Closed in the default model.

2620. Phosphatidate Transport, Nuclear (MAR01582)
   phosphatidate-LD-TAG pool [cytosol] <-> phosphatidate-LD-TAG pool [nucleus]

2621. Phosphatidylcholine Flippase (MAR01583), EC 3.6.3.1
   ATP [cytosol] + H2O [cytosol] + PC-LD pool [mitochondria] -> ADP [cytosol] + H+ [cytosol] + PC-LD pool [cytosol] + Pi [cytosol]
   Genes: ATP10A
   Evidence: PMID 10856717, 11353404

2622. MAR00476
   ATP [cytosol] + H2O [cytosol] + PC-LD pool [cytosol] -> ADP [cytosol] + H+ [cytosol] + PC-LD pool [extracellular] + Pi [cytosol]
   Genes: ABCB4 or ABCA1
   Evidence: PMID 16858612 Closed in the default model.

2623. MAR00734
   PC-LD pool [cytosol] -> PC-LD pool [Golgi apparatus] Closed in the default model.

2624. Transport of Phosphatidylcholine (MAR07158)
   PC-LD pool [cytosol] -> PC-LD pool [extracellular] Closed in the default model.

2625. Phosphatidylcholine Scramblase (MAR12096)
   PC-LD pool [cytosol] -> PC-LD pool [nucleus] Closed in the default model.

2626. Fatty Acid Transport via Diffusion (MAR01617), EC 1.14.99.1
   Phytanate [extracellular] <-> Phytanate [cytosol]

2627. Phosphate Transport, Endoplasmic Reticulum (MAR01621)
   Pi [endoplasmic reticulum] <-> Pi [cytosol]
   Genes: SLC37A4
   Evidence: PMID 11879177

2628. Phosphate Transporter, Peroxisome (MAR01626), EC 2.4.1.198
   Pi [cytosol] -> Pi [peroxisome] Closed in the default model.

2629. Transport of Pristanal, Peroxisomal (MAR01645)
   2(S)-pristanal [peroxisome] <-> 2(S)-pristanal [cytosol]

2630. Transport of Pristanic Acid, Peroxisomal (MAR01648), EC 1.13.11.27
   pristanic acid [peroxisome] <-> pristanic acid [cytosol]

2631. Transport (ATP-Dependent) into Extracellular Space (MAR11966)
   ATP [cytosol] + H2O [cytosol] + pristanic acid [cytosol] -> ADP [cytosol] + H+ [cytosol] + Pi [cytosol] + pristanic acid [extracellular]
   Evidence: PMID 9831619, 5555776, 23104810

2632. Fatty Acid Retinol Efflux (MAR01698)
   retinyl-ester [cytosol] -> retinyl-ester [extracellular]
   Evidence: PMID 1503811

2633. Fatty Acid Retinol Efflux (9-Cis) (MAR01705)
   Fatty Acid 9-Cis-Retinol [cytosol] -> Fatty Acid 9-Cis-Retinol [extracellular]
   Evidence: PMID 1503811 Closed in the default model.

2634. Ser/Thr Transport (from Golgi to Lysosome) (MAR01712)
   Protein-Linked Serine Or Threonine Residue (O-Glycosylation Site) [Golgi apparatus] <-> Protein-Linked Serine Or Threonine Residue (O-Glycosylation Site) [lysosome]
   Evidence: PMID 10811962, 11161786

2635. Bile Acid Intracellular Transport (MAR01732), EC 3.2.1.26
   taurocholate [peroxisome] -> taurocholate [cytosol] Closed in the default model.

2636. Bile Acid Intracellular Transport (MAR01734)
   taurochenodeoxycholate [peroxisome] -> taurochenodeoxycholate [cytosol] Closed in the default model.

2637. Thiamine Monophosphate Transport in via Anion Antiport (MAR01782)
   H2O [cytosol] + thiamin-P [extracellular] -> H2O [extracellular] + thiamin-P [cytosol]
   Genes: SLC19A1
   Evidence: PMID 10542220, 14770311 Closed in the default model.

2638. Thiamine Diphosphate Transport in via Anion Antiport, Mitochondria (MAR01789)
   2 H2O [mitochondria] + thiamin-PP [cytosol] -> 2 H2O [cytosol] + thiamin-PP [mitochondria]
   Evidence: PMID 12014993

2639. Thiamine Triphosphate Transport in via Anion Antiport (MAR01793)
   3 H2O [extracellular] + thiamin-PPP [cytosol] -> 3 H2O [cytosol] + thiamin-PPP [extracellular]
   Genes: SLC19A1
   Evidence: PMID 10542220, 14770311 Closed in the default model.

2640. Fatty Acid Intracellular Transport (MAR01795)
   (5Z,8Z,11Z,14Z,17Z)-eicosapentaenoyl-CoA [cytosol] <-> (5Z,8Z,11Z,14Z,17Z)-eicosapentaenoyl-CoA [peroxisome]

2641. 27 Hydroxy Cholesterol Transport (MAR01824)
   26-hydroxycholesterol [endoplasmic reticulum] <-> 26-hydroxycholesterol [mitochondria]

2642. Transport of 26-Hydroxycholesterol, Intracellular (MAR10455)
   26-hydroxycholesterol [mitochondria] <-> 26-hydroxycholesterol [cytosol]

2643. Transport of 26-Hydroxycholesterol, Extracellular Space, within Lipoproteins (MAR11880)
   26-hydroxycholesterol [cytosol] -> 26-hydroxycholesterol [extracellular]
   Evidence: PMID 10998465

2644. 24 Trihydroxy Cholesterol Transport (MAR01829), EC 6.2.1.7
   cholest-5-ene-3beta,7alpha,24(S)-triol [endoplasmic reticulum] -> cholest-5-ene-3beta,7alpha,24(S)-triol [cytosol] Closed in the default model.

2645. 24 Trihydroxy Cholesterol Transport (MAR01849), EC 6.2.1.7
   cholest-5-ene-3beta,7alpha,24(S)-triol [cytosol] <-> cholest-5-ene-3beta,7alpha,24(S)-triol [extracellular]

2646. 25 Trihydroxy Cholesterol Transport (MAR01851), EC 6.2.1.7
   cholest-5-ene-3beta,7alpha,25-triol [endoplasmic reticulum] <-> cholest-5-ene-3beta,7alpha,25-triol [cytosol]

2647. 25 Trihydroxy Cholesterol Transport (MAR01856), EC 6.2.1.7
   cholest-5-ene-3beta,7alpha,25-triol [cytosol] <-> cholest-5-ene-3beta,7alpha,25-triol [extracellular]

2648. 27 Trihydroxy Cholesterol Transport (MAR01858)
   cholest-5-ene-3beta,7alpha,27-triol [endoplasmic reticulum] <-> cholest-5-ene-3beta,7alpha,27-triol [cytosol]

2649. 27 Trihydroxy Cholesterol Transport (MAR01860)
   cholest-5-ene-3beta,7alpha,27-triol [cytosol] <-> cholest-5-ene-3beta,7alpha,27-triol [extracellular]

2650. Transport Reaction (MAR02223)
   arachidonate [lysosome] -> arachidonate [endoplasmic reticulum]
   Evidence: PMID 11023036, 12739169, 12856180, 12883891, 1554704, 18021224, 4553030, 793184, 8725559, 8781017 Closed in the default model.

2651. Transport Reaction (MAR02224)
   palmitate [lysosome] -> palmitate [endoplasmic reticulum]
   Evidence: PMID 11023036, 12739169, 12856180, 12883891, 1554704, 18021224, 4553030, 793184, 8725559, 8781017 Closed in the default model.

2652. Solute Carrier Family 27 (Fatty Acid Transporter), Member 5 Tcdb:4.C.1.1.5 Tcdb:4.C.1.1.8 (MAR02272)
   stearidonic acid [lysosome] -> stearidonic acid [endoplasmic reticulum]
   Genes: SLC27A5
   Evidence: PMID 11023036, 12739169, 12856180, 12883891, 1554704, 18021224, 4553030, 793184, 8725559, 8781017 Closed in the default model.

2653. Vesicular Transport (MAR02273)
   linoleate [lysosome] -> linoleate [endoplasmic reticulum]
   Evidence: PMID 11023036, 12739169, 12856180, 12883891, 1554704, 18021224, 4553030, 793184, 8725559, 8781017 Closed in the default model.

2654. Postulated Transport Reaction (MAR02275)
   choloyl-CoA [endoplasmic reticulum] <-> choloyl-CoA [cytosol]
   Evidence: PMID 10884298, 6469982

2655. MAR01656
   choloyl-CoA [cytosol] <-> choloyl-CoA [peroxisome]
   Evidence: PMID 10884298, 6469982

2656. MAR07758
   choloyl-CoA [cytosol] + H+ [inner mitochondria] -> choloyl-CoA [mitochondria] + H+ [mitochondria]
   Genes: DBI

2657. Postulated Transport Reaction (MAR02283)
   25(R)DHCA-CoA [endoplasmic reticulum] + ATP [endoplasmic reticulum] + H2O [endoplasmic reticulum] -> 25(R)DHCA-CoA [peroxisome] + ADP [endoplasmic reticulum] + H+ [endoplasmic reticulum] + Pi [endoplasmic reticulum]
   Evidence: PMID 12543708, 17034878

2658. Vesicular Transport (MAR02290)
   ATP [peroxisome] + H2O [peroxisome] + taurocholate [peroxisome] -> ADP [peroxisome] + H+ [peroxisome] + Pi [peroxisome] + taurocholate [extracellular]
   Evidence: PMID 12663868, 14716480, 15209530, 15297262, 1599411, 17416343, 9068608

2659. Vesicular Transport (MAR02298)
   ATP [peroxisome] + H2O [peroxisome] + taurochenodeoxycholate [peroxisome] -> ADP [peroxisome] + H+ [peroxisome] + Pi [peroxisome] + taurochenodeoxycholate [extracellular]
   Evidence: PMID 15297262, 17416343

2660. Vesicular Transport (MAR02316), EC 3.1.1.13
   gamma-linolenate [lysosome] -> gamma-linolenate [endoplasmic reticulum]
   Evidence: PMID 11023036, 12739169, 12856180, 12883891, 1554704, 18021224, 4553030, 793184, 8725559, 8781017 Closed in the default model.

2661. Vesicular Transport (MAR02318), EC 3.1.1.13
   oleate [lysosome] -> oleate [endoplasmic reticulum]
   Evidence: PMID 11023036, 12739169, 12856180, 12883891, 1554704, 18021224, 4553030, 793184, 8725559, 8781017 Closed in the default model.

2662. Vesicular Transport (MAR02320), EC 3.1.1.13
   palmitolate [lysosome] -> palmitolate [endoplasmic reticulum]
   Evidence: PMID 11023036, 12739169, 12856180, 12883891, 1554704, 18021224, 4553030, 793184, 8725559, 8781017 Closed in the default model.

2663. Vesicular Transport (MAR02333)
   linolenate [lysosome] -> linolenate [endoplasmic reticulum]
   Evidence: PMID 11023036, 12739169, 12856180, 12883891, 1554704, 18021224, 4553030, 793184, 8725559, 8781017 Closed in the default model.

2664. Vesicular Transport (MAR02335)
   dihomo-gamma-linolenate [lysosome] -> dihomo-gamma-linolenate [endoplasmic reticulum]
   Evidence: PMID 11023036, 12739169, 12856180, 12883891, 1554704, 18021224, 4553030, 793184, 8725559, 8781017 Closed in the default model.

2665. Free Diffusion (MAR02346), EC 4.2.1.1
   formaldehyde [extracellular] <-> formaldehyde [cytosol]
   Evidence: PMID 10938543, 11493685, 12713833, 12747791, 14640555, 17259996, 17504134, 17826101, 7011879, 7672338

2666. MAR08532
   formaldehyde [cytosol] -> formaldehyde [mitochondria] Closed in the default model.

2667. MAR03867
   formaldehyde [cytosol] -> formaldehyde [peroxisome] Closed in the default model.

2668. MAR08531
   formaldehyde [cytosol] -> formaldehyde [lysosome] Closed in the default model.

2669. Facilitated Diffusion (MAR02351), EC 4.2.1.1
   Pi [cytosol] -> Pi [extracellular]
   Evidence: PMID 10938543, 11493685, 12713833, 12747791, 14640555, 17259996, 17504134, 17826101, 7011879, 7672338 Closed in the default model.

2670. Postulated Transport Reaction (MAR02379), EC 2.3.1.86
   palmitoleoyl-CoA [cytosol] <-> palmitoleoyl-CoA [mitochondria]

2671. Utilized Transport (MAR02479)
   gamma-linolenoyl-CoA [cytosol] -> gamma-linolenoyl-CoA [endoplasmic reticulum]
   Evidence: PMID 10049700, 10574970, 11389679, 11557028, 11564694, 12824232, 12930836, 14574404, 16288981, 911815 Closed in the default model.

2672. Utilized Transport (MAR02481)
   dihomo-gamma-linolenoyl-CoA [cytosol] <-> dihomo-gamma-linolenoyl-CoA [endoplasmic reticulum]
   Evidence: PMID 10049700, 10574970, 11389679, 11557028, 11564694, 12824232, 12930836, 14574404, 16288981, 911815

2673. Phosphate Transport In/Out via Na+ Symporter (MAR04411)
   1.5 Na+ [extracellular] + Pi [extracellular] <-> 1.5 Na+ [cytosol] + Pi [cytosol]
   Genes: SLC20A1 or SLC20A2
   Evidence: PMID 12759754

2674. Transport of Acetylcarnitine from Peroxisomes to Cytosol (MAR04645)
   O-acetylcarnitine [peroxisome] -> O-acetylcarnitine [cytosol]
   Genes: SLC25A20
   Evidence: PMID 11257506 Closed in the default model.

2675. O-Acetylcarnintine Transport into Mitochondria via Diffusion (MAR00060), EC 3.1.3.2
   O-acetylcarnitine [cytosol] -> O-acetylcarnitine [mitochondria]
   Genes: SLC25A20
   Evidence: PMID 14598172, 977593 Closed in the default model.

2676. Transport of O-Acetylcarnitine (MAR09912)
   Na+ [cytosol] + O-acetylcarnitine [cytosol] <-> Na+ [extracellular] + O-acetylcarnitine [extracellular]
   Genes: SLC22A5

2677. Transport of Acetyl Carnitine (MAR11250)
   O-acetylcarnitine [extracellular] -> O-acetylcarnitine [cytosol] Closed in the default model.

2678. Transport of Dimethylnonanoylcarnitine from Peroxisomes to Cytosol (MAR04782)
   4,8-dimethylnonanoylcarnitine [peroxisome] -> 4,8-dimethylnonanoylcarnitine [cytosol]
   Genes: SLC25A20 Closed in the default model.

2679. Transport of Docosapentenoylcoa into Peroxisomes. (MAR04793)
   (4Z,7Z,10Z,13Z,16Z)-docosapentaenoyl-CoA [cytosol] + ATP [cytosol] + H2O [cytosol] -> (4Z,7Z,10Z,13Z,16Z)-docosapentaenoyl-CoA [peroxisome] + ADP [cytosol] + H+ [cytosol] + Pi [cytosol]
   Genes: ABCD1 and ABCD2
   Evidence: PMID 18854420

2680. Transport of 13-Docosenoylcoa into Peroxisomes (MAR04803)
   ATP [cytosol] + H2O [cytosol] + 13-Docosenoyl Coenzyme A [cytosol] -> ADP [cytosol] + H+ [cytosol] + Pi [cytosol] + 13-Docosenoyl Coenzyme A [peroxisome]
   Genes: ABCD1 and ABCD2
   Evidence: PMID 18854420

2681. Transport of Behenoylcoa into Peroxisomes (MAR04811)
   ATP [cytosol] + docosanoyl-CoA [cytosol] + H2O [cytosol] -> ADP [cytosol] + docosanoyl-CoA [peroxisome] + H+ [cytosol] + Pi [cytosol]
   Genes: ABCD1 and ABCD2
   Evidence: PMID 18854420

2682. Transport of Nervonylcoa into Peroxisomes (MAR06597)
   (15Z)-tetracosenoyl-CoA [cytosol] + ATP [cytosol] + H2O [cytosol] -> (15Z)-tetracosenoyl-CoA [peroxisome] + ADP [cytosol] + H+ [cytosol] + Pi [cytosol]
   Genes: ABCD1 and ABCD2
   Evidence: PMID 18854420

2683. Transport of Phytanoylcoa from Cytosol to Peroxisomes. (MAR06779)
   ATP [cytosol] + H2O [cytosol] + phytanoyl-CoA [cytosol] -> ADP [cytosol] + H+ [cytosol] + phytanoyl-CoA [peroxisome] + Pi [cytosol]
   Genes: ABCD3
   Evidence: PMID 11356164

2684. Transport of Stearidonylcoa into Peroxisomes. (MAR06816)
   (6Z,9Z,12Z,15Z)-octadecatetraenoyl-CoA [cytosol] + ATP [cytosol] + H2O [cytosol] -> ADP [cytosol] + H+ [cytosol] + Pi [cytosol] + (6Z,9Z,12Z,15Z)-octadecatetraenoyl-CoA [peroxisome]
   Genes: ABCD1

2685. Transport of Alanylalanine by the Apical Pept1 Amino Acid Transporters (MAR06862)
   H+ [extracellular] + D-alanyl-D-alanine [extracellular] -> H+ [cytosol] + D-alanyl-D-alanine [cytosol]
   Genes: SLC15A1
   Evidence: PMID 7858848, 14965252, 14977407, 10330047 Closed in the default model.

2686. Transport of L-Carnosine by the Apical Pept1 Amino Acid Transporters (MAR06871)
   H+ [extracellular] + carnosine [extracellular] -> carnosine [cytosol] + H+ [cytosol]
   Genes: SLC15A1
   Evidence: PMID 7858848, 14965252, 14977407, 10330047 Closed in the default model.

2687. Transport of Carnosine (MAR09821)
   carnosine [extracellular] <-> carnosine [cytosol]

2688. Transport of Glycyl-Glycine by the Apical Pept1 Amino Acid Transporters (MAR06899)
   Glycyl-Glycine [extracellular] -> Glycyl-Glycine [cytosol]
   Genes: SLC15A1
   Evidence: PMID 7858848, 14965252, 14977407, 10330047 Closed in the default model.

2689. Hydrolysis of Glycylycine for Uptake (MAR06898)
   H2O + Glycyl-Glycine -> 2 glycine  (cytosol)
   Genes: CNDP2 or CNDP1
   Evidence: PMID 6993048, 4652039, 4919261, 20178671, 12473676 Closed in the default model.

2690. Transport of Glycylphenylalanine by the Apical Pept1 Amino Acid Transporters (MAR06900)
   H+ [extracellular] + Glycyl-Phenylalanine [extracellular] -> H+ [cytosol] + Glycyl-Phenylalanine [cytosol]
   Genes: SLC15A1
   Evidence: PMID 7858848, 14965252, 14977407, 10330047 Closed in the default model.

2691. Transport of Glycylsarcosine by the Apical Pept1 Amino Acid Transporters (MAR06917)
   H+ [extracellular] + Glycylsarcosine [extracellular] -> H+ [cytosol] + Glycylsarcosine [cytosol]
   Genes: SLC15A1
   Evidence: PMID 7858848, 14965252, 14977407, 10330047

2692. Transport of L-Histidine by Hpt3 Or Hpt4 Peptide Transporters (MAR07101)
   H+ [lysosome] + histidine [lysosome] -> H+ [cytosol] + histidine [cytosol]
   Genes: SLC15A3 or SLC15A4
   Evidence: PMID 16289537, 12905028, 17681807

2693. Transport of Leucylglycine by the Apical Pept1 Amino Acid Transporters (MAR07148)
   H+ [extracellular] + Leucyl-Glycine [extracellular] -> H+ [cytosol] + Leucyl-Glycine [cytosol]
   Genes: SLC15A1
   Evidence: PMID 7858848, 14965252, 14977407, 10330047 Closed in the default model.

2694. Hydrolysis of Leucylglycine (MAR08979)
   H2O + Leucyl-Glycine -> glycine + leucine  (cytosol) Closed in the default model.

2695. Efflux of Alpha-Tocopherol into the Lyphatics in Chylomicrons (MAR07658)
   alpha-tocopherol [cytosol] + ATP [cytosol] + H2O [cytosol] -> ADP [cytosol] + alpha-tocopherol [extracellular] + H+ [cytosol] + Pi [cytosol]
   Genes: ABCA1
   Evidence: PMID 15213020, 17320165 Closed in the default model.

2696. Transport of 3Aib_D into Mitochondria (MAR07751)
   D-3-amino-isobutanoate [cytosol] <-> D-3-amino-isobutanoate [mitochondria]

2697. Diffusion of S-Adenosyl-L-Homocysteine (MAR07805)
   SAH [mitochondria] -> SAH [cytosol]
   Evidence: PMID 8283303 Closed in the default model.

2698. Transport of Q10 (MAR07819)
   ubiquinone [extracellular] <-> ubiquinone [cytosol]

2699. Transport of dATP into Mitochondria (MAR07821)
   dATP [cytosol] -> dATP [mitochondria]
   Evidence: PMID 16816105, 17403938 Closed in the default model.

2700. Transport of dCTP into Mitochondria (MAR07823)
   dCTP [cytosol] -> dCTP [mitochondria]
   Evidence: PMID 16816105, 17403938 Closed in the default model.

2701. Transport of dGTP into Mitochondria (MAR07926)
   dGTP [cytosol] -> dGTP [mitochondria]
   Evidence: PMID 16816105, 17403938 Closed in the default model.

2702. Transport of Dihydroxyacetone Phosphate into Cytosol (MAR08111)
   DHAP [mitochondria] -> DHAP [cytosol]